D-myo-inositol (1,4,5)-trisphosphate degradation in an organism or community that the file does not name
Subsystem of Leptolyngbya_sp.O-77 (paromita98/RECONSTRUCTION-OF-GENOME-SCALE-METABOLIC-MODEL), a genome-scale metabolic model of an organism or community that the file does not name. It holds 7 reactions and 1 gene.

reaction | equation | compartment | EC | gene rule | PMID
1D-myo-Inositol 1-phosphate phosphohydrolase | H2O + Inositol 1-phosphate -> Phosphate + L-Inositol | cytosol | 3.1.3.25 | NZ_AP017367_1_2363619_2364395 | -
1D-myo-Inositol 4-phosphate phosphohydrolase | H2O + Inositol 4-phosphate -> Phosphate + L-Inositol | cytosol | 3.1.3.25 | NZ_AP017367_1_2363619_2364395 | -
1D-myo-Inositol 3-phosphate phosphohydrolase | H2O + Inositol 3-phosphate -> Phosphate + L-Inositol | cytosol | 3.1.3.25 | NZ_AP017367_1_2363619_2364395 | -
myo-inositol-phosphate phosphohydrolase | H2O + myo-Inositol phosphate -> Phosphate + L-Inositol | cytosol | 3.1.3.25 | NZ_AP017367_1_2363619_2364395 | -
RXN-10953 | H2O + L-myo-Inositol 5-phosphate -> Phosphate + H+ + L-Inositol | cytosol | 3.1.3.25 | NZ_AP017367_1_2363619_2364395 | -
RXN-10949 | H2O + (1R,2R,3R,4R,5R,6S)-2,3,4,5,6-pentahydroxycyclohexyl phosphate -> Phosphate + L-Inositol | cytosol | 3.1.3.25 | NZ_AP017367_1_2363619_2364395 | -
myo-Inositol Synthesis | H2O + D-glucose-6-phosphate -> Phosphate + L-Inositol | cytosol | 3.1.3.25 | NZ_AP017367_1_2363619_2364395 | -